1328.24 (emmamglass/Bacterial_Pathogens_GENRE_Database): Phenylalanine metabolism
Organism: Streptococcus anginosus
12 reactions and 13 genes.
The model file names no subsystems; reactions are grouped by the subsystem or pathway that their identifiers have in BiGG, VMH, KEGG or MetaCyc, so a group may be only a fragment of its pathway.
Gene identifiers with a prefix, such as vei:Veis_0353, appear to be sequence matches in KEGG and can belong to other species.

1. 2-phenylacetamide amidohydrolase (rxn32389_c), EC 3.5.1.4
   2-Phenylacetamide + H2O + H+ ⇌ PACT + NH3  (cytosol)
   Genes: vei:Veis_0353 or lagg:B0E33_10030 or fbt:D770_25305

2. Phenylacetate-Coa Ligase (rxn30045_c), EC 6.2.1.30
   ATP + CoA + PACT → Phenylacetyl-CoA + PPi + AMP + 2 H+  (cytosol)
   Genes: dwd:DSCW_47150 or dba:Dbac_1405

3. 2,3-Dehydroadipyl-Coa Hydratase (rxn37816_c), EC 4.2.1.17
   (3S)-3-Hydroxyadipyl-CoA ⇌ 5-Carboxy-2-pentenoyl-CoA + H2O  (cytosol)
   Genes: dex:HWD60_13890

4. 2-hydroxy-6-ketononotrienedioate hydrolase (rxn04604_c), EC 3.7.1.-, 3.7.1.14
   2-Hydroxy-6-ketononatrienedioate + H2O → Oxopent-4-enoate + H+ + Fumarate  (cytosol)
   Genes: btf:YBT020_16225

5. 2-Hydroxy-6-Oxonona-2,4-Diene-1,9-Dioate Succinylhydrolase (rxn01895_c), EC 3.7.1.-, 3.7.1.14
   2-Hydroxy-6-oxonona-2,4-diene-1,9-dioate + H2O → Succinate + H+ + Oxopent-4-enoate  (cytosol)
   Genes: btf:YBT020_16225

6. 3-Hydroxyadipyl-Coa Dehydrogenase (rxn37809_c), EC 1.1.1.157, 1.1.1.35
   NAD + (3S)-3-Hydroxyadipyl-CoA ⇌ 3-Oxoadipyl-CoA + NADH + H+  (cytosol)
   Genes: sans:DK43_05425

7. Caffeoyl-CoA O-methyltransferase (rxn33688_c), EC 2.1.1.104
   Caffeoyl-CoA + S-Adenosyl-L-methionine ⇌ Feruloyl-CoA + S-Adenosyl-homocysteine + H+  (cytosol)
   Genes: sgn:SGRA_1551

8. D-phenylalanine:(acceptor) oxidoreductase (deaminating) (rxn05991_c), EC 1.4.99.1
   D-Phenylalanine + H2O + A ⇌ NH3 + Phenylpyruvate + AH2  (cytosol)
   Genes: lwi:UE46_06925

9. Phenylalanine Transaminase (rxn38254_c), EC 2.6.1.1, 2.6.1.5, 2.6.1.57
   L-Glutamate + Phenylpyruvate ⇌ 2-Oxoglutarate + L-Phenylalanine  (cytosol)
   Genes: mdv:C5Q96_00430

10. trans-Cinnamate,NADH:oxygen oxidoreductase (2,3-hydroxylating) (rxn04598_c), EC 1.14.12.19
   (E)-Cinnamate + NADH + O2 + H+ → cis-3-(3-Carboxyethenyl)-3,5-cyclohexadiene-1,2-diol + NAD  (cytosol)
   Genes: tje:TJEJU_2939

11. 3-phenylpropanoate,NADH:oxygen oxidoreductase (2,3-hydroxylating) (rxn04597_c), EC 1.14.12.19
   Phenylpropanoate + NADH + O2 + H+ → cis-3-(3-carboxyethyl)-3,5-cyclohexadiene-1,2-diol + NAD  (cytosol)
   Genes: tje:TJEJU_2939

12. Acetaldehyde Dehydrogenase (Acetylating) (rxn32711_c), EC 1.2.1.10
   NAD + CoA + Acetaldehyde ⇌ NADH + Acetyl-CoA + H+  (cytosol)
   Genes: sans:DK43_09700